Pathway: Sphingolipid metabolism - Bacillus sp. SB49
KEGG pathway basb00600
Organism: Bacillus sp. SB49 (Prokaryotes > Bacteria > Bacilli > Bacillus)
Projected from a reference pathway through KEGG orthologs, so not all of it need apply to this organism.
Class: Metabolism > Lipid metabolism

## Reactions
Digalactosylceramide => Galactosylceramide. Digalactosylceramide + H2O <=> Galactosylceramide + D-Galactose (R04019, EC 3.2.1.22). Catalysed by alpha-galactosidase: M662_03750; alpha-galactosidase: M662_16950.
alpha-D-Galactosyl-(1->4)-beta-D-galactosyl-(1->4)-beta-D-glucosyl-(1<->1)-ceramide => Lactosylceramide. alpha-D-Galactosyl-(1->4)-beta-D-galactosyl-(1->4)-beta-D-glucosyl-(1<->1)-ceramide + H2O <=> D-Galactose + Lactosylceramide (R03618, EC 3.2.1.22). Catalysed by alpha-galactosidase: M662_03750; alpha-galactosidase: M662_16950.
